Heme synthesis in Streptococcus agalactiae CCUG 37738
Subsystem of AGORA2 Streptococcus agalactiae CCUG 37738, a genome-scale metabolic model of Streptococcus agalactiae CCUG 37738, version 2.01. It holds 7 reactions and 1 gene.

1. Ferrochelatase, Cytosol (FCLTc)
   Fe2+ + Protoporphyrin -> 2 proton + Protoheme  (cytosol)
   MetaNetX MNXR70157

2. glutamate-1-semialdehyde aminotransferase (G1SAT), EC 5.4.3.8
   L-Glutamate 1-semialdehyde <-> 5-Amino-4-oxopentanoate  (cytosol)
   MetaNetX MNXR2422

3. Porphobilinogen Synthase (PPBNGS), EC 4.2.1.24
   2 5-Amino-4-oxopentanoate -> 2 Water + proton + Porphobilinogen  (cytosol)
   Rhea 24067; KEGG R00036; MetaNetX MNXR103095

4. Hydroxymethylbilane Synthase (HMBS), EC 2.5.1.61, 4.3.1.8
   Water + 4 Porphobilinogen -> Hydroxymethylbilane + 4 Ammonium  (cytosol)
   Rhea 13188; KEGG R00084; MetaNetX MNXR100658

5. Uroporphyrinogen-Iii Synthase (UPP3S), EC 4.2.1.75
   Hydroxymethylbilane -> Water + Uroporphyrinogen III  (cytosol)
   KEGG R03165; MetaNetX MNXR105139

6. Uroporphyrinogen Decarboxylase (Uroporphyrinogen Iii) (UPPDC1), EC 4.1.1.37
   4 proton + Uroporphyrinogen III -> 4 Carbon dioxide + Coproporphyrinogen III  (cytosol)
   KEGG R03197; MetaNetX MNXR105140

7. Coproporphyrinogen Oxidase (O2 Required) (CPPPGO), EC 1.3.3.3
   Coproporphyrinogen III + 2 proton + O2 -> 2 Carbon dioxide + 2 Water + Protoporphyrinogen IX  (cytosol)
   Genes: SAG0061_RS113105
   Rhea 18260; KEGG R03220; MetaNetX MNXR96880